A KEGG organism pathway
Organism: Sphingomonas psychrotolerans (Prokaryotes > Bacteria > Alphaproteobacteria > Sphingomonas) (part 3 of 3)
Projected from a reference pathway through KEGG orthologs, so not all of it need apply to this organism.

## Further reactions
  Phosphatidylcholine <=> (9Z,12Z,15Z)-Octadecatrienoic acid. Phosphatidylcholine + H2O <=> 1-Acyl-sn-glycero-3-phosphocholine + (9Z,12Z,15Z)-Octadecatrienoic acid (R07859, EC 3.1.1.4). Catalysed by phospholipase A1/A2: CVN68_13850.
  Phosphatidylcholine <=> (9Z,12Z,15Z)-Octadecatrienoic acid. Phosphatidylcholine + H2O <=> 2-Acyl-sn-glycero-3-phosphocholine + (9Z,12Z,15Z)-Octadecatrienoic acid (R07860, EC 3.1.1.32). Catalysed by phospholipase A1/A2: CVN68_13850.
  Phosphatidylethanolamine <=> 1,2-Diacyl-sn-glycerol. Phosphatidylethanolamine + H2O <=> 1,2-Diacyl-sn-glycerol + Ethanolamine phosphate (R02052, EC 3.1.4.3). Catalysed by phospholipase C: CVN68_02550, CVN68_02685, CVN68_21375.
  ADP <=> ATP. ATP + NDP <=> ADP + Nucleoside triphosphate (R00331, EC 2.7.4.6). Catalysed by nucleoside-diphosphate kinase: CVN68_04080.
  L-Glutamate 5-semialdehyde <=> L-Glutamyl 5-phosphate. L-Glutamate 5-semialdehyde + Orthophosphate + NADP+ <=> L-Glutamyl 5-phosphate + NADPH + H+ (R03313, EC 1.2.1.41). Catalysed by glutamate-5-semialdehyde dehydrogenase: CVN68_12975.
  N-Acetyl-L-glutamate 5-semialdehyde <=> N-Acetyl-L-glutamate 5-phosphate. N-Acetyl-L-glutamate 5-semialdehyde + Orthophosphate + NADP+ <=> N-Acetyl-L-glutamate 5-phosphate + NADPH + H+ (R03443, EC 1.2.1.38). Catalysed by N-acetyl-gamma-glutamyl-phosphate reductase: argC (CVN68_05560).
  L-Ornithine <=> Putrescine. L-Ornithine <=> Putrescine + CO2 (R00670, EC 4.1.1.17). Catalysed by ornithine decarboxylase: CVN68_07295.
  S-Adenosylmethioninamine + Putrescine <=> Spermidine. S-Adenosylmethioninamine + Putrescine <=> 5'-Methylthioadenosine + Spermidine (R01920, EC 2.5.1.16). Catalysed by spermidine synthase: CVN68_00840.
  L-Ornithine <=> L-Proline. L-Ornithine <=> L-Proline + Ammonia (R00671, EC 4.3.1.12). Catalysed by ornithine cyclodeaminase: CVN68_20360.
  sn-Glycerol 3-phosphate <=> Glycerone phosphate. sn-Glycerol 3-phosphate + NAD+ <=> Glycerone phosphate + NADH + H+ (R00842, EC 1.1.1.94). Catalysed by glycerol-3-phosphate dehydrogenase (NAD(P)+): CVN68_15375.
  sn-Glycerol 3-phosphate <=> Glycerone phosphate. sn-Glycerol 3-phosphate + NADP+ <=> Glycerone phosphate + NADPH + H+ (R00844, EC 1.1.1.94). Catalysed by glycerol-3-phosphate dehydrogenase (NAD(P)+): CVN68_15375.
  sn-Glycerol 3-phosphate <=> Glycerone phosphate. sn-Glycerol 3-phosphate + FAD <=> Glycerone phosphate + FADH2 (R00848, EC 1.1.5.3). Catalysed by glycerol-3-phosphate dehydrogenase: CVN68_09520.
  sn-Glycerol 3-phosphate <=> 1-Acyl-sn-glycerol 3-phosphate. Acyl phosphate + sn-Glycerol 3-phosphate <=> 1-Acyl-sn-glycerol 3-phosphate + Orthophosphate (R12241, EC 2.3.1.275). Catalysed by acyl phosphate:glycerol-3-phosphate acyltransferase: plsY (CVN68_15565).
  D-Ribulose 5-phosphate <=> D-Xylulose 5-phosphate (R01529, EC 5.1.3.1). Catalysed by ribulose-phosphate 3-epimerase: CVN68_15355.
  2-Polyprenyl-6-methoxyphenol <=> 2-Polyprenyl-6-methoxy-1,4-benzoquinone. 2-Polyprenyl-6-methoxyphenol + Oxygen <=> 2-Polyprenyl-6-methoxy-1,4-benzoquinone + H2O (R08773, EC 1.14.13.-). Catalysed by 2-octaprenyl-6-methoxyphenol hydroxylase: CVN68_15460.
  2-Polyprenyl-6-methoxy-1,4-benzoquinone <=> 2-Polyprenyl-3-methyl-6-methoxy-1,4-benzoquinone. 2-Polyprenyl-6-methoxy-1,4-benzoquinone + S-Adenosyl-L-methionine <=> 2-Polyprenyl-3-methyl-6-methoxy-1,4-benzoquinone + S-Adenosyl-L-homocysteine (R08774). Catalysed by demethylmenaquinone methyltransferase / 2-methoxy-6-polyprenyl-1,4-benzoquinol methylase: ubiE.
  2-Polyprenyl-3-methyl-6-methoxy-1,4-benzoquinone <=> 2-Polyprenyl-3-methyl-5-hydroxy-6-methoxy-1,4-benzoquinone. 2-Polyprenyl-3-methyl-6-methoxy-1,4-benzoquinone + Reduced acceptor + Oxygen <=> 2-Polyprenyl-3-methyl-5-hydroxy-6-methoxy-1,4-benzoquinone + Acceptor + H2O (R08775, EC 1.14.13.-). Catalysed by 3-demethoxyubiquinol 3-hydroxylase: CVN68_03885, CVN68_13015.
  D-Fructose 6-phosphate <=> D-Fructose 1,6-bisphosphate. ATP + D-Fructose 6-phosphate <=> ADP + D-Fructose 1,6-bisphosphate (R00756, EC 2.7.1.11). Catalysed by 6-phosphofructokinase 2: CVN68_09160.
  D-Fructose 1,6-bisphosphate <=> Glycerone phosphate + D-Glyceraldehyde 3-phosphate (R01068, EC 4.1.2.13). Catalysed by fructose-bisphosphate aldolase, class I: CVN68_04290.
  D-Glyceraldehyde 3-phosphate <=> Glycerone phosphate (R01015, EC 5.3.1.1). Catalysed by triosephosphate isomerase (TIM): CVN68_06295.
  D-Glyceraldehyde 3-phosphate <=> 3-Phospho-D-glyceroyl phosphate. D-Glyceraldehyde 3-phosphate + Orthophosphate + NAD+ <=> 3-Phospho-D-glyceroyl phosphate + NADH + H+ (R01061, EC 1.2.1.12). Catalysed by glyceraldehyde 3-phosphate dehydrogenase (phosphorylating): gap (CVN68_04275).
  D-Glyceraldehyde 3-phosphate + D-Fructose 6-phosphate <=> D-Erythrose 4-phosphate + D-Xylulose 5-phosphate. D-Fructose 6-phosphate + D-Glyceraldehyde 3-phosphate <=> D-Erythrose 4-phosphate + D-Xylulose 5-phosphate (R01067, EC 2.2.1.1). Catalysed by transketolase: tkt (CVN68_04270), CVN68_12600, CVN68_12605.
  D-Glyceraldehyde 3-phosphate + Sedoheptulose 7-phosphate <=> D-Xylulose 5-phosphate + D-Ribose 5-phosphate. Sedoheptulose 7-phosphate + D-Glyceraldehyde 3-phosphate <=> D-Ribose 5-phosphate + D-Xylulose 5-phosphate (R01641, EC 2.2.1.1). Catalysed by transketolase: tkt, CVN68_12600, CVN68_12605.
  D-Ribose 5-phosphate <=> 5-Phospho-alpha-D-ribose 1-diphosphate. ATP + D-Ribose 5-phosphate <=> AMP + 5-Phospho-alpha-D-ribose 1-diphosphate (R01049, EC 2.7.6.1). Catalysed by ribose-phosphate pyrophosphokinase: CVN68_14740.
  D-Ribose 5-phosphate <=> D-Ribulose 5-phosphate (R01056, EC 5.3.1.6). Catalysed by ribose 5-phosphate isomerase B: rpiB (CVN68_15530).
  D-Glyceraldehyde 3-phosphate + Sedoheptulose 7-phosphate <=> D-Erythrose 4-phosphate + D-Fructose 6-phosphate. Sedoheptulose 7-phosphate + D-Glyceraldehyde 3-phosphate <=> D-Erythrose 4-phosphate + D-Fructose 6-phosphate (R08575, EC 2.2.1.2). Catalysed by transaldolase: fsa (CVN68_10905).
  D-Fructose 6-phosphate <=> D-Fructose 1,6-bisphosphate. D-Fructose 1,6-bisphosphate + H2O <=> D-Fructose 6-phosphate + Orthophosphate (R00762, EC 3.1.3.11). Catalysed by fructose-1,6-bisphosphatase II / sedoheptulose-1,7-bisphosphatase: glpX (CVN68_12725).
  2-Oxoadipate <=> Glutaryl-CoA. 2-Oxoadipate + CoA + NAD+ <=> Glutaryl-CoA + CO2 + NADH + H+ (R01933, EC 1.2.1.-). Catalysed by dihydrolipoyl dehydrogenase: lpdA; 2-oxoglutarate dehydrogenase E2 component (dihydrolipoamide succinyltransferase): CVN68_18075.
  Glutaryl-CoA <=> Crotonoyl-CoA. Glutaryl-CoA + Electron-transferring flavoprotein <=> Crotonoyl-CoA + Reduced electron-transferring flavoprotein + CO2 (R02488, EC 1.3.8.6). Catalysed by glutaryl-CoA dehydrogenase: CVN68_15400.
  Indole <=> L-Tryptophan. L-Serine + Indole <=> L-Tryptophan + H2O (R00674, EC 4.2.1.20). Catalysed by tryptophan synthase alpha chain: CVN68_05065; tryptophan synthase beta chain: trpB.
  S-Adenosyl-L-methionine <=> S-Adenosylmethioninamine. S-Adenosyl-L-methionine + H+ <=> S-Adenosylmethioninamine + CO2 (R00178, EC 4.1.1.50). Catalysed by S-adenosylmethionine decarboxylase: speD (CVN68_00830).
  Agmatine <=> N-Carbamoylputrescine. Agmatine + H2O <=> N-Carbamoylputrescine + Ammonia (R01416, EC 3.5.3.12). Catalysed by agmatine deiminase: CVN68_15120.
  Propanoyl-CoA <=> (S)-Methylmalonyl-CoA. ATP + Propanoyl-CoA + HCO3- <=> ADP + Orthophosphate + (S)-Methylmalonyl-CoA (R01859, EC 6.4.1.3). Catalysed by propionyl-CoA carboxylase beta subunit: CVN68_02355.
  Prephenate <=> 3-(4-Hydroxyphenyl)pyruvate. Prephenate + NAD+ <=> 3-(4-Hydroxyphenyl)pyruvate + CO2 + NADH + H+ (R01728, EC 1.3.1.12). Catalysed by cyclohexadieny/prephenate dehydrogenase: CVN68_14625.
  Isocitrate <=> Oxalosuccinate. Isocitrate + NADP+ <=> Oxalosuccinate + NADPH + H+ (R01899, EC 1.1.1.42). Catalysed by isocitrate dehydrogenase: CVN68_05380.
  Oxalosuccinate <=> 2-Oxoglutarate. Oxalosuccinate <=> 2-Oxoglutarate + CO2 (R00268, EC 1.1.1.42). Catalysed by isocitrate dehydrogenase: CVN68_05380.
  (S)-Malate <=> Fumarate. (S)-Malate <=> Fumarate + H2O (R01082, EC 4.2.1.2). Catalysed by fumarate hydratase, class II: fumC (CVN68_18475).
  alpha-D-Glucose 6-phosphate <=> beta-D-Glucose 6-phosphate (R02739, EC 5.3.1.9). Catalysed by glucose-6-phosphate isomerase: CVN68_13150.
  beta-D-Glucose 6-phosphate <=> D-Glucono-1,5-lactone 6-phosphate. beta-D-Glucose 6-phosphate + NADP+ <=> D-Glucono-1,5-lactone 6-phosphate + NADPH + H+ (R02736, EC 1.1.1.363, 1.1.1.49). Catalysed by glucose-6-phosphate 1-dehydrogenase: zwf (CVN68_05565).
  D-Glucono-1,5-lactone 6-phosphate <=> 6-Phospho-D-gluconate. D-Glucono-1,5-lactone 6-phosphate + H2O <=> 6-Phospho-D-gluconate (R02035, EC 3.1.1.31). Catalysed by 6-phosphogluconolactonase: pgl (CVN68_05570).
  beta-D-Glucose 6-phosphate <=> D-Glucono-1,5-lactone 6-phosphate. beta-D-Glucose 6-phosphate + NAD+ <=> D-Glucono-1,5-lactone 6-phosphate + NADH + H+ (R10907, EC 1.1.1.363). Catalysed by glucose-6-phosphate 1-dehydrogenase: zwf.
  alpha-D-Glucose 6-phosphate <=> beta-D-Fructose 6-phosphate (R02740, EC 5.3.1.9). Catalysed by glucose-6-phosphate isomerase: CVN68_13150.
  alpha-D-Glucose 6-phosphate <=> D-Fructose 6-phosphate (R13199, EC 5.3.1.9). Catalysed by glucose-6-phosphate isomerase: CVN68_13150.
  D-Glucose 6-phosphate <=> D-Glucose. ATP + D-Glucose <=> ADP + D-Glucose 6-phosphate (R00299, EC 2.7.1.2). Catalysed by glucokinase: glk (CVN68_05580), CVN68_09480.
  D-Glucono-1,5-lactone <=> D-Gluconic acid. D-Glucono-1,5-lactone + H2O <=> D-Gluconic acid (R01519, EC 3.1.1.17). Catalysed by gluconolactonase: CVN68_18590.
  D-Gluconic acid <=> 6-Phospho-D-gluconate. ATP + D-Gluconic acid <=> ADP + 6-Phospho-D-gluconate (R01737, EC 2.7.1.12). Catalysed by gluconokinase: CVN68_20070.
  D-Glucose <=> D-Glucono-1,5-lactone. D-Glucose + Ubiquinone <=> D-Glucono-1,5-lactone + Ubiquinol (R06620, EC 1.1.5.2). Catalysed by quinoprotein glucose dehydrogenase: CVN68_06275.
  D-Glucose 6-phosphate <=> D-Fructose 6-phosphate (R00771, EC 5.3.1.9). Catalysed by glucose-6-phosphate isomerase: CVN68_13150.
  D-Glucose 6-phosphate <=> 1D-myo-Inositol 3-phosphate (R07324, EC 5.5.1.4). Catalysed by myo-inositol-1-phosphate synthase: CVN68_10505.
  1D-myo-Inositol 3-phosphate <=> myo-Inositol. 1D-myo-Inositol 3-phosphate + H2O <=> myo-Inositol + Orthophosphate (R01187, EC 3.1.3.25). Catalysed by myo-inositol-1(or 4)-monophosphatase: CVN68_04340, CVN68_18995.
  myo-Inositol <=> 2,4,6/3,5-Pentahydroxycyclohexanone. myo-Inositol + NAD+ <=> 2,4,6/3,5-Pentahydroxycyclohexanone + NADH + H+ (R01183, EC 1.1.1.18). Catalysed by myo-inositol 2-dehydrogenase / D-chiro-inositol 1-dehydrogenase: CVN68_02815.
  alpha,alpha-Trehalose <=> D-Glucose. alpha,alpha-Trehalose + H2O <=> 2 D-Glucose (R00010, EC 3.2.1.28). Catalysed by alpha,alpha-trehalase: CVN68_02945.
  L-Homoserine <=> O-Succinyl-L-homoserine. Succinyl-CoA + L-Homoserine <=> CoA + O-Succinyl-L-homoserine (R01777, EC 2.3.1.46). Catalysed by homoserine O-acetyltransferase/O-succinyltransferase: CVN68_14640.
  Succinate <=> Succinyl-CoA. ATP + Succinate + CoA <=> ADP + Orthophosphate + Succinyl-CoA (R00405, EC 6.2.1.5). Catalysed by succinyl-CoA synthetase alpha subunit: CVN68_18085; succinyl-CoA synthetase beta subunit: CVN68_14900.
  Succinate <=> Fumarate. Quinone + Succinate <=> Hydroquinone + Fumarate (R02164, EC 1.3.5.1). Catalysed by succinate dehydrogenase flavoprotein subunit: CVN68_18155; succinate dehydrogenase iron-sulfur subunit: CVN68_18125; succinate dehydrogenase cytochrome b subunit: sdhC (CVN68_18165); succinate dehydrogenase membrane anchor subunit: sdhD (CVN68_18160).
  Succinate <=> Succinyl-CoA. Succinyl-CoA + Acetate <=> Acetyl-CoA + Succinate (R10343, EC 2.8.3.18). Catalysed by succinyl-CoA:acetate CoA-transferase: CVN68_17670.
  L-Threonine <=> Glycine. L-Threonine <=> Glycine + Acetaldehyde (R00751, EC 4.1.2.48). Catalysed by threonine aldolase: CVN68_15855, CVN68_20090.
  L-Threonine <=> 2-Oxobutanoate. L-Threonine <=> 2-Oxobutanoate + Ammonia (R00996, EC 4.3.1.19). Catalysed by threonine dehydratase: CVN68_07290, CVN68_20520.
  Links Echinenone and 3'-Hydroxyechinenone. Echinenone + 2 Reduced ferredoxin + H+ + Oxygen <=> 3'-Hydroxyechinenone + 2 Oxidized ferredoxin + H2O (R07561, EC 1.14.15.24). Catalysed by beta-carotene 3-hydroxylase: CVN68_14915.
  Links 3'-Hydroxyechinenone and Adonixanthin. 3'-Hydroxyechinenone + 2 Reduced ferredoxin + H+ + Oxygen <=> Adonixanthin + 2 Oxidized ferredoxin + H2O (R07569, EC 1.14.15.24). Catalysed by beta-carotene 3-hydroxylase: CVN68_14915.
  Echinenone <=> 3-Hydroxyechinenone. Echinenone + 2 Reduced ferredoxin + H+ + Oxygen <=> 3-Hydroxyechinenone + 2 Oxidized ferredoxin + H2O (R07562, EC 1.14.15.24). Catalysed by beta-carotene 3-hydroxylase: CVN68_14915.
  3-Hydroxyechinenone <=> Adonixanthin. 3-Hydroxyechinenone + 2 Reduced ferredoxin + H+ + Oxygen <=> Adonixanthin + 2 Oxidized ferredoxin + H2O (R07570, EC 1.14.15.24). Catalysed by beta-carotene 3-hydroxylase: CVN68_14915.
  Penicillin <=> 6-Aminopenicillanate. Penicillin + H2O <=> Carboxylate + 6-Aminopenicillanate (R02170, EC 3.5.1.11). Catalysed by penicillin G amidase: CVN68_09880.
  Penicillin <=> Penicilloic acid. Penicillin + H2O <=> Penicilloic acid (R06363, EC 3.5.2.6). Catalysed by beta-lactamase class A: CVN68_12430, CVN68_16655.
  Fe-coproporphyrin III <=> Coproporphyrin III. Fe-coproporphyrin III + 2 H+ <=> Coproporphyrin III + Fe2+ (R11329, EC 4.99.1.9). Catalysed by protoporphyrin/coproporphyrin ferrochelatase: CVN68_18365.
  Aminofructose 6-phosphate <=> Iminoerythrose 4-phosphate. Aminofructose 6-phosphate + D-Ribose 5-phosphate <=> Iminoerythrose 4-phosphate + Sedoheptulose 7-phosphate (R06590, EC 2.2.1.1). Catalysed by transketolase: tkt, CVN68_12600, CVN68_12605.
  AMP <=> ADP. ATP + AMP <=> 2 ADP (R00127, EC 2.7.4.3). Catalysed by adenylate kinase: CVN68_20775.
  IMP <=> 1-(5'-Phosphoribosyl)-5-formamido-4-imidazolecarboxamide. IMP + H2O <=> 1-(5'-Phosphoribosyl)-5-formamido-4-imidazolecarboxamide (R01127, EC 3.5.4.10). Catalysed by phosphoribosylaminoimidazolecarboxamide formyltransferase / IMP cyclohydrolase: purH (CVN68_15345).
  IMP <=> Xanthosine 5'-phosphate. IMP + NAD+ + H2O <=> Xanthosine 5'-phosphate + NADH + H+ (R01130, EC 1.1.1.205). Catalysed by IMP dehydrogenase: CVN68_04040.
  Xanthosine 5'-phosphate <=> Xanthosine. Xanthosine 5'-phosphate + H2O <=> Xanthosine + Orthophosphate (R02719, EC 3.1.3.5). Catalysed by 5'-nucleotidase: CVN68_18330; 5'/3'-nucleotidase: CVN68_06215.
  L-Asparagine <=> L-Aspartate. L-Asparagine + H2O <=> L-Aspartate + Ammonia (R00485, EC 3.5.1.1). Catalysed by L-asparaginase / beta-aspartyl-peptidase: CVN68_18890.
  Sulfate <=> Adenylyl sulfate. ATP + Sulfate <=> Diphosphate + Adenylyl sulfate (R00529, EC 2.7.7.4). Catalysed by bifunctional enzyme CysN/CysC: CVN68_21770; sulfate adenylyltransferase subunit 2: CVN68_21775.
  L-Asparagine <=> L-Aspartate. ATP + L-Aspartate + L-Glutamine + H2O <=> AMP + Diphosphate + L-Asparagine + L-Glutamate (R00578, EC 6.3.5.4). Catalysed by asparagine synthase (glutamine-hydrolysing): CVN68_12205, CVN68_22045.
  Ethanol <=> Acetaldehyde. Ethanol + NAD+ <=> Acetaldehyde + NADH + H+ (R00754, EC 1.1.1.1). Catalysed by S-(hydroxymethyl)glutathione dehydrogenase / alcohol dehydrogenase: CVN68_04160, CVN68_15655; alcohol dehydrogenase, propanol-preferring: CVN68_17660.
  5-Phosphoribosylamine <=> 5-Phospho-alpha-D-ribose 1-diphosphate. 5-Phosphoribosylamine + Diphosphate + L-Glutamate <=> L-Glutamine + 5-Phospho-alpha-D-ribose 1-diphosphate + H2O (R01072, EC 2.4.2.14). Catalysed by amidophosphoribosyltransferase: CVN68_04845.
  L-Leucine <=> 4-Methyl-2-oxopentanoate. L-Leucine + H2O + NAD+ <=> 4-Methyl-2-oxopentanoate + Ammonia + NADH + H+ (R01088, EC 1.4.1.9). Catalysed by leucine dehydrogenase: CVN68_01330.
  L-Leucine <=> 4-Methyl-2-oxopentanoate. L-Leucine + 2-Oxoglutarate <=> 4-Methyl-2-oxopentanoate + L-Glutamate (R01090, EC 2.6.1.42). Catalysed by branched-chain amino acid aminotransferase: CVN68_20325.
  Butanoyl-CoA <=> Crotonoyl-CoA. Butanoyl-CoA + FAD <=> FADH2 + Crotonoyl-CoA (R01175, EC 1.3.8.7). Catalysed by acyl-CoA dehydrogenase: CVN68_04155, CVN68_04195.
  alpha-D-Glucose <=> beta-D-Glucose (R01602, EC 5.1.3.3). Catalysed by aldose 1-epimerase: CVN68_10730, CVN68_16045.
  beta-D-Glucose <=> beta-D-Glucose 6-phosphate. ATP + beta-D-Glucose <=> ADP + beta-D-Glucose 6-phosphate (R01600, EC 2.7.1.2). Catalysed by glucokinase: glk, CVN68_09480.
  Apo-[acyl-carrier protein] <=> Acyl-carrier protein. CoA + Apo-[acyl-carrier protein] <=> Adenosine 3',5'-bisphosphate + Acyl-carrier protein (R01625, EC 2.7.8.7). Catalysed by holo-[acyl-carrier protein] synthase: CVN68_15940.
  alpha-D-Glucose <=> alpha-D-Glucose 6-phosphate. ATP + alpha-D-Glucose <=> ADP + alpha-D-Glucose 6-phosphate (R01786, EC 2.7.1.2). Catalysed by glucokinase: glk, CVN68_09480.
  N-Acetylornithine <=> N-Acetyl-L-glutamate 5-semialdehyde. N-Acetylornithine + 2-Oxoglutarate <=> N-Acetyl-L-glutamate 5-semialdehyde + L-Glutamate (R02283, EC 2.6.1.11). Catalysed by acetylornithine/N-succinyldiaminopimelate aminotransferase: CVN68_10275.
  Bilirubin beta-diglucuronide <=> D-Urobilinogen. Bilirubin beta-diglucuronide + 2 H2O + 3 Reduced acceptor <=> D-Urobilinogen + 2 D-Glucuronate + 3 Acceptor (R04979, EC 3.2.1.31). Catalysed by beta-glucuronidase: CVN68_18110.
  Prunasin <=> Mandelonitrile. Prunasin + H2O <=> Mandelonitrile + D-Glucose (R02558, EC 3.2.1.21). Catalysed by beta-glucosidase: CVN68_09095, CVN68_09200, CVN68_09220, CVN68_12640, CVN68_14470, CVN68_16040.
  Prunasin <=> Amygdalin. Prunasin + D-Glucose <=> Amygdalin + H2O (R02985, EC 3.2.1.21). Catalysed by beta-glucosidase: CVN68_09095, CVN68_09200, CVN68_09220, CVN68_12640, CVN68_14470, CVN68_16040.
  (S)-3-Hydroxybutanoyl-CoA <=> Crotonoyl-CoA. (S)-3-Hydroxybutanoyl-CoA <=> Crotonoyl-CoA + H2O (R03026, EC 4.2.1.17). Catalysed by enoyl-CoA hydratase: CVN68_20570.
  (S)-2-Methylbutanoyl-CoA <=> 2-Methylbut-2-enoyl-CoA. (S)-2-Methylbutanoyl-CoA + Acceptor <=> 2-Methylbut-2-enoyl-CoA + Reduced acceptor (R03172, EC 1.3.8.7). Catalysed by acyl-CoA dehydrogenase: CVN68_04155, CVN68_04195.
  Links (S)-2-Methylbutanoyl-CoA and CoA. (S)-2-Methylbutanoyl-CoA + Enzyme N6-(dihydrolipoyl)lysine <=> CoA + [Dihydrolipoyllysine-residue (2-methylpropanoyl)transferase] S-(2-methylbutanoyl)dihydrolipoyllysine (R03174, EC 2.3.1.168). Catalysed by 2-oxoisovalerate dehydrogenase E2 component (dihydrolipoyl transacylase): CVN68_15330.
  5-Phosphoribosylamine <=> 5'-Phosphoribosylglycinamide. ATP + 5-Phosphoribosylamine + Glycine <=> ADP + Orthophosphate + 5'-Phosphoribosylglycinamide (R04144, EC 6.3.4.13). Catalysed by phosphoribosylamine---glycine ligase: CVN68_18685.
  5'-Phosphoribosylglycinamide <=> 5'-Phosphoribosyl-N-formylglycinamide. 10-Formyltetrahydrofolate + 5'-Phosphoribosylglycinamide <=> Tetrahydrofolate + 5'-Phosphoribosyl-N-formylglycinamide (R04325, EC 2.1.2.2). Catalysed by phosphoribosylglycinamide formyltransferase 1: CVN68_05005.
  5'-Phosphoribosyl-N-formylglycinamide <=> 2-(Formamido)-N1-(5'-phosphoribosyl)acetamidine. ATP + 5'-Phosphoribosyl-N-formylglycinamide + L-Glutamine + H2O <=> ADP + Orthophosphate + 2-(Formamido)-N1-(5'-phosphoribosyl)acetamidine + L-Glutamate (R04463, EC 6.3.5.3). Catalysed by phosphoribosylformylglycinamidine synthase subunit PurS: CVN68_06950; phosphoribosylformylglycinamidine synthase subunit PurQ / glutaminase: CVN68_06955; phosphoribosylformylglycinamidine synthase subunit PurL: CVN68_20915.
  2-(Formamido)-N1-(5'-phosphoribosyl)acetamidine <=> Aminoimidazole ribotide. ATP + 2-(Formamido)-N1-(5'-phosphoribosyl)acetamidine <=> ADP + Orthophosphate + Aminoimidazole ribotide (R04208, EC 6.3.3.1). Catalysed by phosphoribosylformylglycinamidine cyclo-ligase: CVN68_05000.
  Aminoimidazole ribotide <=> 5-Carboxyamino-1-(5-phospho-D-ribosyl)imidazole. ATP + Aminoimidazole ribotide + HCO3- <=> ADP + Orthophosphate + 5-Carboxyamino-1-(5-phospho-D-ribosyl)imidazole (R07404, EC 6.3.4.18). Catalysed by 5-(carboxyamino)imidazole ribonucleotide synthase: CVN68_18740.
  5-Carboxyamino-1-(5-phospho-D-ribosyl)imidazole <=> 1-(5-Phospho-D-ribosyl)-5-amino-4-imidazolecarboxylate (R07405, EC 5.4.99.18). Catalysed by 5-(carboxyamino)imidazole ribonucleotide mutase: purE (CVN68_18745).
  1-(5-Phospho-D-ribosyl)-5-amino-4-imidazolecarboxylate <=> 1-(5'-Phosphoribosyl)-5-amino-4-(N-succinocarboxamide)-imidazole. ATP + 1-(5-Phospho-D-ribosyl)-5-amino-4-imidazolecarboxylate + L-Aspartate <=> ADP + Orthophosphate + 1-(5'-Phosphoribosyl)-5-amino-4-(N-succinocarboxamide)-imidazole (R04591, EC 6.3.2.6). Catalysed by phosphoribosylaminoimidazole-succinocarboxamide synthase: CVN68_06945.
  1-(5'-Phosphoribosyl)-5-amino-4-(N-succinocarboxamide)-imidazole <=> 1-(5'-Phosphoribosyl)-5-amino-4-imidazolecarboxamide. 1-(5'-Phosphoribosyl)-5-amino-4-(N-succinocarboxamide)-imidazole <=> Fumarate + 1-(5'-Phosphoribosyl)-5-amino-4-imidazolecarboxamide (R04559, EC 4.3.2.2). Catalysed by adenylosuccinate lyase: CVN68_10450.
  1-(5'-Phosphoribosyl)-5-amino-4-imidazolecarboxamide <=> 1-(5'-Phosphoribosyl)-5-formamido-4-imidazolecarboxamide. 10-Formyltetrahydrofolate + 1-(5'-Phosphoribosyl)-5-amino-4-imidazolecarboxamide <=> Tetrahydrofolate + 1-(5'-Phosphoribosyl)-5-formamido-4-imidazolecarboxamide (R04560, EC 2.1.2.3). Catalysed by phosphoribosylaminoimidazolecarboxamide formyltransferase / IMP cyclohydrolase: purH.
  (2S,3S)-3-Hydroxy-2-methylbutanoyl-CoA <=> 2-Methylbut-2-enoyl-CoA. (2S,3S)-3-Hydroxy-2-methylbutanoyl-CoA <=> 2-Methylbut-2-enoyl-CoA + H2O (R04204, EC 4.2.1.17). Catalysed by enoyl-CoA hydratase: CVN68_20570.
  2-Octaprenyl-6-methoxy-1,4-benzoquinone <=> 2-Octaprenyl-3-methyl-6-methoxy-1,4-benzoquinone. 2-Octaprenyl-6-methoxy-1,4-benzoquinone + S-Adenosyl-L-methionine <=> 2-Octaprenyl-3-methyl-6-methoxy-1,4-benzoquinone + S-Adenosyl-L-homocysteine (R04990). Catalysed by demethylmenaquinone methyltransferase / 2-methoxy-6-polyprenyl-1,4-benzoquinol methylase: ubiE.
  2-Octaprenyl-3-methyl-5-hydroxy-6-methoxy-1,4-benzoquinone <=> Ubiquinone-8. 2-Octaprenyl-3-methyl-5-hydroxy-6-methoxy-1,4-benzoquinone + S-Adenosyl-L-methionine <=> Ubiquinone-8 + S-Adenosyl-L-homocysteine (R05614, EC 2.1.1.64). Catalysed by 2-polyprenyl-6-hydroxyphenyl methylase / 3-demethylubiquinone-9 3-methyltransferase: CVN68_12905.
  Lathosterol <=> 7-Dehydrocholesterol. Lathosterol + 2 Ferrocytochrome b5 + Oxygen + 2 H+ <=> 7-Dehydrocholesterol + 2 Ferricytochrome b5 + 2 H2O (R07215, EC 1.14.19.20). Catalysed by Delta7-sterol 5-desaturase: CVN68_16225.
  UDP-glucose <=> D-Glucose 1-phosphate. UTP + D-Glucose 1-phosphate <=> Diphosphate + UDP-glucose (R00289, EC 2.7.7.9). Catalysed by UTP--glucose-1-phosphate uridylyltransferase: galU (CVN68_00365), galU (CVN68_21995).
  D-Fructose <=> D-Fructose 6-phosphate. ATP + D-Fructose <=> ADP + D-Fructose 6-phosphate (R00760, EC 2.7.1.4). Catalysed by fructokinase: CVN68_01750, CVN68_12105.
  Sucrose <=> D-Fructose. Sucrose + H2O <=> D-Fructose + D-Glucose (R00801, EC 3.2.1.20). Catalysed by alpha-glucosidase: CVN68_06070, CVN68_13080, CVN68_16705.
  (S)-3-Methyl-2-oxopentanoic acid + Enzyme N6-(lipoyl)lysine <=> [Dihydrolipoyllysine-residue (2-methylpropanoyl)transferase] S-(2-methylbutanoyl)dihydrolipoyllysine + CO2 (R04225, EC 1.2.4.4). Catalysed by 2-oxoisovalerate dehydrogenase E1 component subunit alpha: CVN68_15340; 2-oxoisovalerate dehydrogenase E1 component subunit beta: CVN68_15335.
  Prephytoene diphosphate <=> all-trans-Phytoene + Diphosphate (R07270, EC 2.5.1.32). Catalysed by 15-cis-phytoene synthase: CVN68_05180, CVN68_16190.
  Episterol + 2 Ferrocytochrome b5 + Oxygen + 2 H+ <=> 5,7,24(28)-Ergostatrienol + 2 Ferricytochrome b5 + 2 H2O (R07505). Catalysed by Delta7-sterol 5-desaturase: CVN68_16225.
  Enzyme N6-(dihydrolipoyl)lysine + NAD+ <=> Enzyme N6-(lipoyl)lysine + NADH + H+ (R07618, EC 1.8.1.4). Catalysed by dihydrolipoyl dehydrogenase: lpdA.

## Other genes on the map
  CVN68_14815: phosphate acyltransferase [K03621; EC 2.3.1.274]
  aguB (CVN68_15125): N-carbamoylputrescine amidase [K12251; EC 3.5.1.53]

This pathway is Biosynthesis of secondary metabolites - Sphingomonas psychrotolerans.
KEGG pathway sphc01110

## Modules complete in this genome
  Valine/isoleucine biosynthesis, pyruvate => valine / 2-oxobutanoate => isoleucine (M00019)
  Cysteine biosynthesis, serine => cysteine (M00021)
  Tryptophan biosynthesis, chorismate => tryptophan (M00023)
  Histidine biosynthesis, PRPP => histidine (M00026)
  Glyoxylate cycle (M00012)
  Threonine biosynthesis, aspartate => homoserine => threonine (M00018)
  Lycopene biosynthesis, geranylgeranyl-PP => lycopene (M00097)
  Leucine biosynthesis, 2-oxoisovalerate => 2-oxoisocaproate (M00432)
  Zeaxanthin biosynthesis, lycopene => beta-carotene => zeaxanthin (M01045)

## Related pathways
  Glycolysis / Gluconeogenesis; Citrate cycle (TCA cycle); Pentose phosphate pathway; Ascorbate and aldarate metabolism; Mycolic acid biosynthesis; Steroid biosynthesis; Ubiquinone and other terpenoid-quinone biosynthesis; Arginine biosynthesis; Purine metabolism; Alanine, aspartate and glutamate metabolism; Glycine, serine and threonine metabolism; Monobactam biosynthesis; Cysteine and methionine metabolism; Valine, leucine and isoleucine degradation; Valine, leucine and isoleucine biosynthesis; Lysine biosynthesis; Penicillin and cephalosporin biosynthesis; Carbapenem biosynthesis; Histidine metabolism; Tryptophan metabolism; Phenylalanine, tyrosine and tryptophan biosynthesis; Novobiocin biosynthesis; Phenazine biosynthesis; Cyanoamino acid metabolism; Starch and sucrose metabolism; Streptomycin biosynthesis; Polyketide sugar unit biosynthesis; Acarbose and validamycin biosynthesis; Glycerophospholipid metabolism; alpha-Linolenic acid metabolism; Glyoxylate and dicarboxylate metabolism; Butanoate metabolism; Riboflavin metabolism; Pantothenate and CoA biosynthesis; Porphyrin metabolism; Terpenoid backbone biosynthesis; Carotenoid biosynthesis; Biosynthesis of various alkaloids; Biosynthesis of various plant secondary metabolites
